Path2Models BMID000000141231: Fructose and mannose metabolism
Organism: Bifidobacterium dentium (strain ATCC 27534 / DSM 20436 / JCM 1195 / Bd1)
16 reactions and 17 genes.
The model assigns no subsystems; reactions are grouped by the KEGG pathway of their KEGG reaction, so a group may be only a fragment of its pathway. Arrows are two-way because the pipeline did not curate directions.

1. D-fructose-1,6-bisphosphate D-glyceraldehyde-3-phosphate-lyase (glycerone-phosphate-forming), EC 4.1.2.13
   D-fructofuranose 1,6-bisphosphate(4-) <=> D-glyceraldehyde 3-phosphate + glycerone phosphate  (intracellular)
   Genes: BDP_0087 or MetaCyc_GH09_81_MONOMER

2. D-glyceraldehyde-3-phosphate aldose-ketose-isomerase, EC 5.3.1.1
   glycerone phosphate <=> D-glyceraldehyde 3-phosphate  (intracellular)
   Genes: BDP_1139 or MetaCyc_GH09_1110_MONOMER

3. D-Fructose 1-phosphate D-glyceraldehyde-3-phosphate-lyase, EC 4.1.2.13
   D-glyceraldehyde + glycerone phosphate <=> D-fructofuranose 1-phosphate(2-)  (intracellular)
   Genes: BDP_0087 or MetaCyc_GH09_81_MONOMER

4. ATP:D-fructose-1-phosphate 6-phosphotransferase, EC 2.7.1.56
   H(+) + D-fructofuranose 1,6-bisphosphate(4-) + ADP <=> ATP + D-fructofuranose 1-phosphate(2-)  (intracellular)
   Genes: MetaCyc_GH09_1952_MONOMER

5. L-Fuculose-1-phosphate lactaldehyde-lyase, EC 4.1.2.17
   (S)-lactaldehyde + glycerone phosphate <=> L-fuculose 1-phosphate(2-)  (intracellular)
   Genes: MetaCyc_GH09_1856_MONOMER

6. alpha-D-Glucose aldose-ketose-isomerase, EC 5.3.1.5
   alpha-D-glucose <=> beta-D-fructofuranose  (intracellular)
   Genes: BDP_0561

7. ATP:D-fructose 6-phosphotransferase, EC 2.7.1.1, 2.7.1.4
   H(+) + ADP + beta-D-fructofuranose 6-phosphate(2-) <=> beta-D-fructofuranose + ATP  (intracellular)
   Genes: BDP_1534

8. R02438
   L-rhamnofuranose <=> L-rhamnopyranose  (intracellular)

9. GDP-mannose 4,6-hydro-lyase (GDP-4-dehydro-6-deoxy-D-mannose-forming), EC 4.2.1.47
   H2O + GDP-4-dehydro-6-deoxy-alpha-D-mannose(2-) <=> GDP-alpha-D-mannose  (intracellular)
   Genes: MetaCyc_GH09_1799_MONOMER

10. GTP:alpha-D-mannose-1-phosphate guanylyltransferase, EC 2.7.7.13
   H(+) + GTP + alpha-D-mannose 1-phosphate(2-) <=> diphosphate(3-) + GDP-alpha-D-mannose  (intracellular)
   Genes: BDP_0333 or MetaCyc_GH09_324_MONOMER or MetaCyc_GH09_1798_MONOMER

11. GDP:D-mannose-1-phosphate guanylyltransferase, EC 2.7.7.22
   H(+) + GDP-alpha-D-mannose + phosphate <=> H(+) + GDP(2-) + alpha-D-mannose 1-phosphate(2-)  (intracellular)
   Genes: BDP_0333

12. D-mannose 6-phosphate 1,6-phosphomutase, EC 5.4.2.8
   alpha-D-mannose 1-phosphate(2-) <=> D-mannopyranose 6-phosphate(2-)  (intracellular)
   Genes: MetaCyc_GH09_877_MONOMER

13. D-mannose-6-phosphate aldose-ketose-isomerase, EC 5.3.1.8
   beta-D-fructofuranose 6-phosphate(2-) <=> D-mannopyranose 6-phosphate(2-)  (intracellular)
   Genes: BDP_0521 or MetaCyc_GH09_512_MONOMER

14. GDP-D-mannose:NAD+ 6-oxidoreductase, EC 1.1.1.132
   H2O + 2 NAD(+) + GDP-alpha-D-mannose <=> 3 H(+) + 2 NADH(2-) + GDP-D-mannuronate  (intracellular)
   Genes: MetaCyc_GH09_1961_MONOMER

15. ATP:D-fructose-6-phosphate 1-phosphotransferase, EC 2.7.1.11
   H(+) + D-fructofuranose 1,6-bisphosphate(4-) + ADP <=> ATP + beta-D-fructofuranose 6-phosphate(2-)  (intracellular)

16. D-Fructose-1,6-bisphosphate 1-phosphohydrolase, EC 3.1.3.11
   H2O + D-fructofuranose 1,6-bisphosphate(4-) <=> beta-D-fructofuranose 6-phosphate(2-) + phosphate  (intracellular)
   Genes: MetaCyc_GH09_1346_MONOMER

Genes: BDP_0087, MetaCyc_GH09_81_MONOMER, BDP_1139, MetaCyc_GH09_1110_MONOMER, BDP_0561, BDP_1534, BDP_0521, MetaCyc_GH09_512_MONOMER, BDP_0333, MetaCyc_GH09_324_MONOMER, MetaCyc_GH09_1798_MONOMER, MetaCyc_GH09_1856_MONOMER, MetaCyc_GH09_1799_MONOMER, MetaCyc_GH09_1961_MONOMER, MetaCyc_GH09_1952_MONOMER, MetaCyc_GH09_1346_MONOMER, MetaCyc_GH09_877_MONOMER